One subsystem of EMBL GEMs Brevibacterium senegalense, a genome-scale metabolic model of Brevibacterium senegalense: 8 reactions and 14 genes.
The model file names no subsystems; reactions are grouped by the subsystem or pathway that their identifiers have in BiGG, VMH, KEGG or MetaCyc, so a group may be only a fragment of its pathway.

reaction | equation | compartment | EC | gene rule | PMID
L-Lactate dehydrogenase (ubiquinone) | L-Lactate + Ubiquinone-8 -> Pyruvate + Ubiquinol-8 | cytosol | 1.1.2.3 | WP_019157987.1 | -
Pyruvate oxidase | H2O + Pyruvate + Ubiquinone-8 -> Acetate + CO2 + Ubiquinol-8 | cytosol | - | WP_019158198.1 | -
L-Lactate dehydrogenase (menaquinone) | L-Lactate + Menaquinone 8 -> Menaquinol 8 + Pyruvate | cytosol | 1.1.2.3 | WP_019157987.1 | -
NADPH Quinone Reductase (Ubiquinone-8) | H+ + NADPH + Ubiquinone-8 -> NADP+ + Ubiquinol-8 | cytosol | - | WP_019158768.1 | -
QRr | H+ + NADPH + Ubiquinone -> NADP+ + Ubiquinol | cytosol | - | WP_019158650.1 | -
Thioredoxin reductase (NADPH) | H+ + NADPH + Oxidized thioredoxin -> NADP+ + Reduced thioredoxin | cytosol | 1.8.1.9 | WP_019158560.1 or WP_019159640.1 or WP_026077283.1 | -
CYO1a | 2 H+ [cytosol] + 2 Ferricytochrome c [cytosol] + Ubiquinol [cytosol] -> 2 H+ [extracellular space] + 2 Ferrocytochrome c C42H53FeN8O6S2 [cytosol] + Ubiquinone [cytosol] | several | - | WP_019157357.1 and WP_019157358.1 and WP_019157359.1 | -
CYO1b | 0.5 O2 + 2 Ferrocytochrome c C42H53FeN8O6S2 -> H2O + 2 Ferricytochrome c | cytosol | - | WP_019157351.1 and WP_019157360.1 and WP_019157462.1 and WP_026077212.1 | -

Genes: WP_019157357.1, WP_019157358.1, WP_019157359.1, WP_019157351.1, WP_019157360.1, WP_019157462.1, WP_026077212.1, WP_019157987.1, WP_019158768.1, WP_019158198.1, WP_019158650.1, WP_019158560.1, WP_019159640.1, WP_026077283.1

Subsystem: Oxidative Phosphorylation